One subsystem of Rectum.out.p_ctg.gfa.seq.fa.len.linear.fa.bin.721 (ParkinsonLab/ChickenGIT_modeling), a genome-scale metabolic model of an organism or community that the file does not name: 3 reactions and 2 genes.

1. Formate:tetrahydrofolate ligase (ADP-forming), EC 6.3.4.3
   ATP + Formate + Tetrahydrofolate → ADP + Phosphate + 10-Formyltetrahydrofolate  (cytosol)
   Genes: sequence_2_245293_243947
   KEGG R00943; MetaNetX MNXR99672

2. 5,10-Methenyltetrahydrofolate 5-hydrolase(decyclizing), EC 3.5.4.9
   H2O + 5-10-Methenyltetrahydrofolate ⇌ H+ + 10-Formyltetrahydrofolate  (cytosol)
   Genes: sequence_2_1349144_1348314
   KEGG R01655; MetaNetX MNXR101748

3. 5,10-methylenetetrahydrofolate:NADP+ oxidoreductase, EC 1.5.1.5
   NADP + 5-10-Methylenetetrahydrofolate ⇌ NADPH + 5-10-Methenyltetrahydrofolate  (cytosol)
   Genes: sequence_2_1349144_1348314
   KEGG R01220; MetaNetX MNXR101749

Subsystem: formate assimilation into 5,10-methylenetetrahydrofolate